Beta oxidation of unsaturated fatty acids (n-9) (peroxisomal) in Homo sapiens
Subsystem of blankName (saracardoso/Metabolic_Models), a genome-scale metabolic model of Homo sapiens. It holds 38 reactions and 9 genes.

1. MAR03326, EC 1.3.3.6
   hexacosenoyl-CoA + O2 → H2O2 + trans,cis-2,17-hexacosadienoyl-CoA  (peroxisome)
   Genes: ACOX3 or ACOX1

2. MAR03327, EC 4.2.1.17
   H2O + trans,cis-2,17-hexacosadienoyl-CoA → 3(S)-hydroxy-hexacosenoyl-CoA  (peroxisome)
   Genes: HADHA and EHHADH and ECI1 and ECI2

3. MAR03328, EC 1.1.1.35, 1.1.1.211
   3(S)-hydroxy-hexacosenoyl-CoA + NAD+ → 3-oxo-hexacosenoyl-CoA + H+ + NADH  (peroxisome)
   Genes: ACAA1 and EHHADH and HSD17B4

4. MAR03329, EC 2.3.1.16
   3-oxo-hexacosenoyl-CoA + CoA → (15Z)-tetracosenoyl-CoA + acetyl-CoA  (peroxisome)
   Genes: ACAA1 and MYO5B

5. MAR03330, EC 1.3.3.6
   (15Z)-tetracosenoyl-CoA + O2 → H2O2 + trans,cis-2,15-tetracosadienoyl-CoA  (peroxisome)
   Genes: ACOX3 or ACOX1

6. MAR03331, EC 4.2.1.17
   H2O + trans,cis-2,15-tetracosadienoyl-CoA → 3(S)-hydroxy-cis-15-tetracosaenoyl-CoA  (peroxisome)
   Genes: HADHA and EHHADH and ECI1 and ECI2

7. MAR03332, EC 1.1.1.35, 1.1.1.211
   3(S)-hydroxy-cis-15-tetracosaenoyl-CoA + NAD+ → 3-oxo-cis-15-tetracosaenoyl-CoA + H+ + NADH  (peroxisome)
   Genes: ACAA1 and EHHADH and HSD17B4

8. MAR03333, EC 2.3.1.16
   3-oxo-cis-15-tetracosaenoyl-CoA + CoA → (13Z)-docosenoyl-CoA + acetyl-CoA  (peroxisome)
   Genes: ACAA1 and MYO5B

9. MAR03334, EC 1.3.3.6
   (13Z)-docosenoyl-CoA + O2 → H2O2 + trans,cis-2,13-docosadienoyl-CoA  (peroxisome)
   Genes: ACOX3 or ACOX1

10. MAR03335, EC 4.2.1.17
   H2O + trans,cis-2,13-docosadienoyl-CoA → 3(S)-hydroxy-13-cis-docosenoyl-CoA  (peroxisome)
   Genes: HADHA and EHHADH and ECI1 and ECI2

11. MAR03336, EC 1.1.1.35, 1.1.1.211
   3(S)-hydroxy-13-cis-docosenoyl-CoA + NAD+ → 3-oxo-13cis-docosenoyl-CoA + H+ + NADH  (peroxisome)
   Genes: ACAA1 and EHHADH and HSD17B4

12. MAR03337, EC 2.3.1.16
   3-oxo-13cis-docosenoyl-CoA + CoA → (11Z)-eicosenoyl-CoA + acetyl-CoA  (peroxisome)
   Genes: ACAA1 and MYO5B

13. MAR03338, EC 1.3.3.6
   (11Z)-eicosenoyl-CoA + O2 → H2O2 + trans,cis-2,11-eicosadienoyl-CoA  (peroxisome)
   Genes: ACOX3 or ACOX1

14. MAR03339, EC 4.2.1.17
   H2O + trans,cis-2,11-eicosadienoyl-CoA → 3(S)-hydroxy-11-cis-eicosenoyl-CoA  (peroxisome)
   Genes: HADHA and EHHADH and ECI1 and ECI2

15. MAR03340, EC 1.1.1.35, 1.1.1.211
   3(S)-hydroxy-11-cis-eicosenoyl-CoA + NAD+ → 3-oxo-11-cis-eicosenoyl-CoA + H+ + NADH  (peroxisome)
   Genes: ACAA1 and EHHADH and HSD17B4

16. MAR03341, EC 2.3.1.16
   3-oxo-11-cis-eicosenoyl-CoA + CoA → acetyl-CoA + oleoyl-CoA  (peroxisome)
   Genes: ACAA1 and MYO5B

17. MAR03342, EC 1.3.3.6
   O2 + oleoyl-CoA → H2O2 + trans,cis-octadeca-2,9-dienoyl-CoA  (peroxisome)
   Genes: ACOX3 or ACOX1

18. MAR03343, EC 4.2.1.17
   H2O + trans,cis-octadeca-2,9-dienoyl-CoA → (S)-3-hydroxyoleyleoyl-CoA  (peroxisome)
   Genes: HADHA and EHHADH and ECI1 and ECI2

19. MAR03344, EC 1.1.1.35, 1.1.1.211
   (S)-3-hydroxyoleyleoyl-CoA + NAD+ → 3-oxooleoyl-CoA + H+ + NADH  (peroxisome)
   Genes: ACAA1 and EHHADH and HSD17B4

20. MAR03345, EC 2.3.1.16
   3-oxooleoyl-CoA + CoA → 7-hexadecenoyl-CoA + acetyl-CoA  (peroxisome)
   Genes: ACAA1 and MYO5B

21. MAR03346, EC 1.3.3.6
   7-hexadecenoyl-CoA + O2 → H2O2 + trans,cis-hexadeca-2,7-dienoyl-CoA  (peroxisome)
   Genes: ACOX3 or ACOX1
   Evidence: PMID 1047780, 8973539, 11135616

22. MAR03347, EC 4.2.1.17
   H2O + trans,cis-hexadeca-2,7-dienoyl-CoA → (S)-3-hydroxy-7-hexadecenoyl-CoA  (peroxisome)
   Genes: HADHA and EHHADH and ECI1 and ECI2
   Evidence: PMID 9920399, 10407780, 9568246, 7923814

23. MAR03348, EC 1.1.1.35, 1.1.1.211
   (S)-3-hydroxy-7-hexadecenoyl-CoA + NAD+ → 3-oxo-7-hexadecenoyl-CoA + H+ + NADH  (peroxisome)
   Genes: ACAA1 and EHHADH and HSD17B4
   Evidence: PMID 7923814, 8319713, 11427448, 9920399

24. MAR03349, EC 2.3.1.16
   3-oxo-7-hexadecenoyl-CoA + CoA → 5-tetradecenoyl-CoA + acetyl-CoA  (peroxisome)
   Genes: ACAA1 and MYO5B
   Evidence: PMID 7923814, 9920399, 9568246

25. MAR03350, EC 1.3.3.6
   5-tetradecenoyl-CoA + O2 → H2O2 + trans,cis-myristo-2,5-dienoyl-CoA  (peroxisome)
   Genes: ACOX3 or ACOX1
   Evidence: PMID 1047780, 8973539, 11135616

26. MAR03351, EC 4.2.1.17
   H2O + trans,cis-myristo-2,5-dienoyl-CoA → cis-(3S)-hydroxytetradec-5-enoyl-CoA  (peroxisome)
   Genes: HADHA and EHHADH and ECI1 and ECI2
   Evidence: PMID 9568246, 7923814, 9920399, 10407780

27. MAR03352, EC 1.1.1.35, 1.1.1.211
   cis-(3S)-hydroxytetradec-5-enoyl-CoA + NAD+ → 3-oxomyrist-5-enoyl-CoA + H+ + NADH  (peroxisome)
   Genes: ACAA1 and EHHADH and HSD17B4
   Evidence: PMID 8319713, 11427448, 9920399, 7923814

28. MAR03353, EC 2.3.1.16
   3-oxomyrist-5-enoyl-CoA + CoA → (3Z)-dodecenoyl-CoA + acetyl-CoA  (peroxisome)
   Genes: ACAA1 and MYO5B
   Evidence: PMID 9920399, 9568246, 7923814

29. MAR03355, EC 5.3.3.8
   (2E)-dodecenoyl-CoA ⇌ (3Z)-dodecenoyl-CoA  (peroxisome)
   Genes: HADHA and EHHADH and ECI1 and ECI2
   Evidence: PMID 8486162
   Rhea 23719, 23716; KEGG R04100; MetaNetX MNXR97183

30. MAR03364, EC 1.3.3.6
   O2 + palmitoleoyl-CoA → H2O2 + trans,cis-hexadeca-2,9-dienoyl-CoA  (peroxisome)
   Genes: ACOX3 or ACOX1
   Evidence: PMID 1047780, 8973539, 11135616 Closed in the default model.

31. MAR03365, EC 4.2.1.17
   H2O + trans,cis-hexadeca-2,9-dienoyl-CoA → (S)-3-hydroxypalmitoleoyl-CoA  (peroxisome)
   Genes: HADHA and EHHADH and ECI1 and ECI2
   Evidence: PMID 9920399, 10407780, 9568246, 7923814

32. MAR03367, EC 1.1.1.35, 1.1.1.211
   (S)-3-hydroxypalmitoleoyl-CoA + NAD+ → 3-oxopalmitoleoyl-CoA + H+ + NADH  (peroxisome)
   Genes: ACAA1 and EHHADH and HSD17B4
   Evidence: PMID 7923814, 8319713, 11427448, 9920399

33. MAR03368, EC 2.3.1.16
   3-oxopalmitoleoyl-CoA + CoA → (7Z)-tetradecenoyl-CoA + acetyl-CoA  (peroxisome)
   Genes: ACAA1 and MYO5B
   Evidence: PMID 7923814, 9920399, 9568246

34. MAR03369, EC 1.3.3.6
   (7Z)-tetradecenoyl-CoA + O2 → H2O2 + trans,cis-myristo-2,7-dienoyl-CoA  (peroxisome)
   Genes: ACOX3 or ACOX1
   Evidence: PMID 1047780, 8973539, 11135616

35. MAR03370, EC 4.2.1.17
   H2O + trans,cis-myristo-2,7-dienoyl-CoA → cis-(3S)-hydroxytetradec-7-enoyl-CoA  (peroxisome)
   Genes: HADHA and EHHADH and ECI1 and ECI2
   Evidence: PMID 9568246, 7923814, 9920399, 10407780

36. MAR03372, EC 1.1.1.35, 1.1.1.211
   cis-(3S)-hydroxytetradec-7-enoyl-CoA + NAD+ → 3-oxomyrist-7-enoyl-CoA + H+ + NADH  (peroxisome)
   Genes: ACAA1 and EHHADH and HSD17B4
   Evidence: PMID 8319713, 11427448, 9920399, 7923814

37. MAR03373, EC 2.3.1.16
   3-oxomyrist-7-enoyl-CoA + CoA → (5Z)-dodecenoyl-CoA + acetyl-CoA  (peroxisome)
   Genes: ACAA1 and MYO5B
   Evidence: PMID 9920399, 9568246, 7923814

38. MAR03375, EC 5.3.3.8
   (2E)-dodecenoyl-CoA ⇌ (5Z)-dodecenoyl-CoA  (peroxisome)
   Genes: HADHA and EHHADH and ECI1 and ECI2